Alanine and aspartate metabolism in Enterococcus faecium E1162
Subsystem of AGORA2 Enterococcus faecium E1162, a genome-scale metabolic model of Enterococcus faecium E1162, version 2.01. It holds 7 reactions and 9 genes.

1. Alanine Racemase (ALAR), EC 5.1.1.1
   L-alanine <-> D-alanine  (cytosol)
   Genes: 535206.4.884.peg

2. D-alanine--D-alanine ligase (EC 6.3.2.4) (ALAALA)
   2 D-alanine + ATP -> ADP + D-Alanyl-D-alanine + H+ + phosphate  (cytosol)

3. Argininosuccinate Lyase (ARGSL), EC 4.3.2.1
   N(omega)-(L-Arginino)succinate <-> L-arginine + Fumarate  (cytosol)
   Genes: 535206.4.2232_25.peg

4. N-Acetyl-L-Aspartate Amidohydrolase (NACASPAH), EC 3.5.1.15
   N-acetyl-L-aspartate(2-) + H2O -> Acetate + L-aspartate  (cytosol)
   Genes: EFME1162_RS19795

5. Asparagine Synthase (Glutamine-Hydrolysing) (ASNS1), EC 6.3.5.4
   L-aspartate + ATP + L-glutamine + H2O -> AMP + L-asparagine + L-glutamate + H+ + Diphosphate  (cytosol)
   Genes: 535206.4.61_11.peg

6. L-Asparagine Amidohydrolase / Cyanoamino Acid Metabolism / Nitrogen Metabolism Ec:3.5.1.1 Ec:3.5.1.38 (r0127)
   L-asparagine + H2O -> L-aspartate + Ammonium  (cytosol)
   Genes: 535206.4.399_15.peg

7. Aspartate Transaminase (ASPTA), EC 2.6.1.1
   2-Oxoglutarate + L-aspartate <-> L-glutamate + Oxaloacetate  (cytosol)
   Genes: 535206.4.1242.peg or 535206.4.2007.peg or 535206.4.424.peg or 535206.4.699.peg

Genes: 535206.4.884.peg, 535206.4.2232_25.peg, 535206.4.61_11.peg, 535206.4.1242.peg, 535206.4.2007.peg, 535206.4.424.peg, 535206.4.699.peg, EFME1162_RS19795, 535206.4.399_15.peg